One subsystem of 147645.106 (emmamglass/ProbioticsAndWomensHealth), a genome-scale metabolic model of Paracoccus yeei: 25 reactions and 49 genes.
The model file names no subsystems; reactions are grouped by the subsystem or pathway that their identifiers have in BiGG, VMH, KEGG or MetaCyc, so a group may be only a fragment of its pathway.
Identifiers like pye:A6J80_19075 are KEGG genes, often of other species, which seem to stand in for this genome's matching genes.

1. Serine Acetyltransferase, EC 2.3.1.30
   L-Serine + Acetyl-CoA <=> O-Acetyl-L-serine + CoA  (cytosol)
   Genes: pye:A6J80_19075 or cid:P73_2085 or jaz:YQ44_19750 or vei:Veis_4712 or pye:A6J80_04970 or pye:A6J80_01330

2. Cysteine Synthase, EC 2.5.1.47, 2.5.1.65
   H2S + O-Acetyl-L-serine => Acetate + L-Cysteine  (cytosol)
   Genes: pfla:Pflav_073950 or pye:A6J80_01170 or pye:A6J80_13595 or thap:FNC98_15825

3. CGT, EC 2.6.1.1, 2.6.1.3
   Mercaptopyruvate + L-Glutamate <=> L-Cysteine + 2-Oxoglutarate  (cytosol)
   Genes: pde:Pden_3420 or cthe:Chro_2918 or pye:A6J80_12475 or pye:A6J80_16010 or mlv:CVS47_02478 or smr:Smar_0276 or mci:Mesci_2573

4. L-Cysteate:2-oxoglutarate aminotransferase, EC 2.6.1.1
   L-Cysteate + 2-Oxoglutarate <=> 3-Sulfopyruvate + L-Glutamate  (cytosol)
   Genes: pde:Pden_3420 or cthe:Chro_2918 or pye:A6J80_12475 or pye:A6J80_16010 or mlv:CVS47_02478 or smr:Smar_0276 or mci:Mesci_2573

5. 3-Sulfino-L-Alanine:2-Oxoglutarate Aminotransferase, EC 2.6.1.1
   3-Sulfinoalanine + 2-Oxoglutarate <=> 3-Sulfinopyruvate + L-Glutamate  (cytosol)
   Genes: pde:Pden_3420 or cthe:Chro_2918 or pye:A6J80_12475 or pye:A6J80_16010 or mlv:CVS47_02478 or smr:Smar_0276 or mci:Mesci_2573

6. (R)-2-hydroxyacid:NADP+ oxidoreductase, EC 1.1.1.272, 1.1.1.338
   (2R)-3-Sulfolactate + NADP <=> NADPH + H+ + 3-Sulfopyruvate  (cytosol)
   Genes: bbro:BAU06_18085 or six:BSY16_4749

7. (R)-2-hydroxyacid:NAD+ oxidoreductase, EC 1.1.1.272, 1.1.1.337
   NAD + (2R)-3-Sulfolactate <=> NADH + H+ + 3-Sulfopyruvate  (cytosol)
   Genes: pye:A6J80_13285

8. L-Cysteine Hydrogen-Sulfide-Lyase (Deaminating; Pyruvate-Forming), EC 4.1.99.1, 4.4.1.1, 4.4.1.28
   H2O + L-Cysteine => Pyruvate + H2S + NH3 + H+  (cytosol)
   Genes: pye:A6J80_20810 or pye:A6J80_20875 or pye:A6J80_06890

9. L-Cystine L-Cysteine-Lyase (Deaminating), EC 4.4.1.1, 4.4.1.8
   L-Cystine + H2O <=> Thiocysteine + NH3 + Pyruvate  (cytosol)
   Genes: pye:A6J80_20810 or pye:A6J80_20875 or pye:A6J80_06890

10. 3-Mercaptopyruvate:cyanide sulfurtransferase, EC 2.8.1.2
   Sulfite + Mercaptopyruvate <=> Pyruvate + H2S2O3  (cytosol)
   Genes: pye:A6J80_12480 or bri:FDF13_08965

11. O-Acetyl-L-Homoserine:Hydrogen Sulfide S-(3-Amino-3-Carboxypropyl)Transferase, EC 2.5.1.49, 4.2.99.10
   O-Acetyl-L-homoserine + H2S => Acetate + Homocysteine  (cytosol)
   Genes: rru:Rru_A2075 or pmut:DPM13_11380

12. 5-Methyltetrahydrofolate:L-homocysteine S-methyltransferase, EC 2.1.1.13
   5-Methyltetrahydrofolate + Homocysteine <=> L-Methionine + Tetrahydrofolate  (cytosol)
   Genes: pye:A6J80_03160 or pye:A6J80_15095 or daa:AKL17_2636

13. L-methionine:oxidized-thioredoxin S-oxidoreductase, EC 1.8.4.13, 1.8.4.14
   H2O + L-Methionine + trdox <=> L-Methionine S-oxide + trdrd  (cytosol)
   Genes: pye:A6J80_09555

14. L-Methionine methanethiol-lyase (deaminating), EC 4.4.1.11
   H2O + L-Methionine => NH3 + 2-Oxobutyrate + MTTL  (cytosol)
   Genes: cbi:CLJ_B0032

15. Methionine Adenosyltransferase, EC 2.5.1.6
   H2O + ATP + L-Methionine => Phosphate + PPi + S-Adenosyl-L-methionine + H+  (cytosol)
   Genes: pye:A6J80_05470

16. DNA (cytosine-5-)-methyltransferase, EC 2.1.1.37
   DNA cytosine + S-Adenosyl-L-methionine <=> DNA 5-methylcytosine + S-Adenosyl-homocysteine + H+  (cytosol)
   Genes: pcon:B0A89_12800 or pgv:SL003B_4122 or plh:VT85_23895 or ppan:ESD82_03635 or ria:C7V51_16055 or pkd:F8A10_08120 or gle:CJD39_08640 or mag:amb1751 or mbh:MMB_0688

17. S-Adenosyl-L-homocysteine homocysteinylribohydrolase, EC 3.2.2.9
   H2O + S-Adenosyl-homocysteine <=> S-Ribosylhomocysteine + Adenine  (cytosol)
   Genes: pmut:DPM13_07570

18. 5'-methylthioadenosine nucleosidase, EC 3.2.2.16, 3.2.2.9
   H2O + 5-Methylthioadenosine <=> 5-Methylthio-D-ribose + Adenine  (cytosol)
   Genes: pmut:DPM13_07570

19. S-Methyl-5'-Thioadenosine:Phosphate S-Methyl-5-Thio-Alpha-D-Ribosyl-Transferase, EC 2.4.2.28
   methylthioribose-1-phosphate + Adenine => Phosphate + 5-Methylthioadenosine  (cytosol)
   Genes: thef:E1B22_09150

20. ADENOSYLHOMOCYSTEINASE-RXN, EC 3.3.1.1
   H2O + S-Adenosyl-homocysteine <=> Homocysteine + Adenosine  (cytosol)
   Genes: pmut:DPM13_08560

21. 5-Methyltetrahydropteroyltriglutamate---Homocysteine S-Methyltransferase, EC 2.1.1.14
   Homocysteine + 5-Methyltetrahydropteroyltri-L-glutamate => L-Methionine + Tetrahydropteroyltri-L-glutamate  (cytosol)
   Genes: gry:D7I44_01340 or pye:A6J80_20730

22. Beta-cystathionase, EC 4.4.1.8
   (2R)-2-azaniumyl-4-{[(2R)-2-azaniumyl-2-carboxylatoethyl]sulfanyl}butanoate + H2O => Homocysteine + NH3 + Pyruvate  (cytosol)
   Genes: pye:A6J80_20810 or pye:A6J80_20875 or pye:A6J80_06890

23. Homoserine O-Succinyltransferase, EC 2.3.1.46
   Succinyl-CoA + L-Homoserine => O-Succinyl-L-homoserine + CoA  (cytosol)
   Genes: pmut:DPM13_02525

24. Acetyl-CoA:L-homoserine O-acetyltransferase, EC 2.3.1.31
   Acetyl-CoA + L-Homoserine => CoA + O-Acetyl-L-homoserine  (cytosol)
   Genes: pmut:DPM13_02525

25. L-Serine hydro-lyase (deaminating), EC 4.3.1.17
   L-Serine <=> Dehydroalanine + H2O  (cytosol)
   Genes: pye:A6J80_05145

Subsystem: Cysteine and methionine metabolism